Peptidoglycan biosynthesis - Amycolatopsis sp. cg5
KEGG pathway amyo00550
Organism: Amycolatopsis sp. cg5
Derived from the reference map by orthology, which does not show that the pathway is active here.
Only part of this genome's gene assignments is listed here.
Class: Metabolism > Glycan biosynthesis and metabolism

Reactions:
UDP-N-acetyl-alpha-D-glucosamine => UDP-N-acetyl-3-(1-carboxyvinyl)-D-glucosamine. Phosphoenolpyruvate + UDP-N-acetyl-alpha-D-glucosamine <=> UDP-N-acetyl-3-(1-carboxyvinyl)-D-glucosamine + Orthophosphate (R00660, EC 2.5.1.7). Catalysed by UDP-N-acetylglucosamine 1-carboxyvinyltransferase: murA (AB5J62_34545).
UDP-N-acetylmuramoyl-L-alanyl-gamma-D-glutamyl-L-lysine + D-Alanyl-D-alanine => UDPMurNAc(oyl-L-Ala-D-gamma-Glu-L-Lys-D-Ala-D-Ala). ATP + UDP-N-acetylmuramoyl-L-alanyl-gamma-D-glutamyl-L-lysine + D-Alanyl-D-alanine <=> ADP + Orthophosphate + UDPMurNAc(oyl-L-Ala-D-gamma-Glu-L-Lys-D-Ala-D-Ala) (R04573, EC 6.3.2.10). Catalysed by UDP-N-acetylmuramoyl-tripeptide--D-alanyl-D-alanine ligase: murF (AB5J62_12005).
UDP-N-acetylmuramoyl-L-alanyl-gamma-D-glutamyl-meso-2,6-diaminopimelate + D-Alanyl-D-alanine => UDP-N-acetylmuramoyl-L-alanyl-D-glutamyl-6-carboxy-L-lysyl-D-alanyl-D-alanine. ATP + UDP-N-acetylmuramoyl-L-alanyl-gamma-D-glutamyl-meso-2,6-diaminopimelate + D-Alanyl-D-alanine <=> ADP + Orthophosphate + UDP-N-acetylmuramoyl-L-alanyl-D-glutamyl-6-carboxy-L-lysyl-D-alanyl-D-alanine (R04617, EC 6.3.2.10). Catalysed by UDP-N-acetylmuramoyl-tripeptide--D-alanyl-D-alanine ligase: murF.
